Methionine and cysteine metabolism in Clostridium hathewayi DSM 13479
Subsystem of AGORA2 Clostridium hathewayi DSM 13479, a genome-scale metabolic model of Clostridium hathewayi DSM 13479, version 2.01. It holds 17 reactions and 21 genes.

1. Methyltransferase, EC 2.1.1.-
   5 Methyltetrahydropteroyltri L glutamate + S-Adenosyl-L-homocysteine + H+ <-> S-Adenosyl-L-methionine + Tetrahydropteroyltri L glutamate  (cytosol)
   Genes: g.26553.CDS.596

2. Adenosylhomocysteinase, EC 3.3.1.1
   S-Adenosyl-L-homocysteine + H2O <-> Adenosine + L-homocysteine  (cytosol)
   Genes: g.26553.CDS.2683 or (g.26553.CDS.2939 or g.26553.CDS.5808)

3. O-Acetyl-L-homoserine acetate-lyase, EC 2.5.1.49
   O-Acetyl-L-homoserine + Reduced thioredoxin + thiosulfate(2-) <-> Acetate + H+ + L-homocysteine + Sulfite + Oxidized thioredoxin  (cytosol)
   Genes: g.26553.CDS.1369 or g.26553.CDS.44 or g.26553.CDS.5855 or g.26553.CDS.4540

4. cysteine synthase (Thiosulfate), EC 2.5.1.47
   O-Acetyl-L-serine + Reduced thioredoxin + thiosulfate(2-) <-> Acetate + L-cysteine + H+ + Sulfite + Oxidized thioredoxin  (cytosol)
   Genes: g.26553.CDS.6026 or g.26553.CDS.865

5. L-methionine-S-oxide reductase, reversible, EC 1.8.4.13, 1.8.4.14
   L-Methionine Sulfoxide + Reduced thioredoxin <-> H2O + L-methionine + Oxidized thioredoxin  (cytosol)
   Genes: g.26553.CDS.949

6. Methionine Adenosyltransferase, EC 2.5.1.6
   ATP + H2O + L-methionine -> S-Adenosyl-L-methionine + phosphate + Diphosphate  (cytosol)
   Genes: g.26553.CDS.2129

7. 5-MethyltetrahydrofolateL-homocysteine S-methyltransferase, EC 2.1.1.13
   5-Methyltetrahydrofolate + L-homocysteine <-> H+ + L-methionine + 5,6,7,8-Tetrahydrofolate  (cytosol)
   Genes: g.26553.CDS.6030 or g.26553.CDS.5069

8. 5 methyltetrahydropteroyltriglutamate homocysteine S methyltransferase, EC 2.1.1.14
   5 Methyltetrahydropteroyltri L glutamate + L-homocysteine -> L-methionine + Tetrahydropteroyltri L glutamate  (cytosol)
   Genes: g.26553.CDS.596

9. S-adenosylhomocysteine nucleosidase reversible, EC 3.2.2.9
   S-Adenosyl-L-homocysteine + H2O <-> Adenine + S-Ribosyl-L-homocysteine  (cytosol)
   Genes: g.26553.CDS.1201 and g.26553.CDS.1201

10. homoserine O-trans-acetylase, EC 2.3.1.31
   Acetyl-CoA + L-homoserine <-> O-Acetyl-L-homoserine + CoA  (cytosol)
   Genes: g.26553.CDS.5060

11. O-acetylhomoserine (thiol)-lyase, EC 2.5.1.49
   O-Acetyl-L-homoserine + Hydrogen sulfide -> Acetate + H+ + L-homocysteine  (cytosol)
   Genes: g.26553.CDS.4540 or g.26553.CDS.1369 or g.26553.CDS.44 or g.26553.CDS.5855

12. homoserine O-succinyltransferase, EC 2.3.1.46
   L-homoserine + Succinyl-CoA -> CoA + O-Succinyl-L-homoserine  (cytosol)
   Genes: g.26553.CDS.3445

13. O-succinylhomoserine lyase (H2S), irreversible, EC 4.2.99.9
   Hydrogen sulfide + O-Succinyl-L-homoserine -> H+ + L-homocysteine + Succinate  (cytosol)
   Genes: g.26553.CDS.4540 or g.26553.CDS.1369 or g.26553.CDS.44 or g.26553.CDS.5855

14. 3-Mercaptolactate:NAD+ Oxidoreductase, EC 1.1.1.27
   3-Mercaptolactate + NAD+ <-> H+ + 3-mercaptopyruvate + NADH  (cytosol)
   Genes: g.26553.CDS.1972 or g.26553.CDS.4388

15. Serine acetyltransferase (EC 2.3.1.30)
   Acetyl-CoA + L-serine -> O-Acetyl-L-serine + CoA  (cytosol)
   Genes: g.26553.CDS.3103

16. cysteine synthase, EC 2.5.1.47
   O-Acetyl-L-serine + Hydrogen sulfide -> Acetate + L-cysteine + H+  (cytosol)
   Genes: g.26553.CDS.865 or g.26553.CDS.6026

17. L-Serine Ammonia-Lyase Ec:4.3.1.17
   L-serine -> Ammonium + Pyruvate  (cytosol)
   Genes: g.26553.CDS.2116 and unknown gene